Fructose and mannose metabolism - Enterobacter lignolyticus G5
KEGG pathway kle00051
Organism: Enterobacter lignolyticus G5 (Prokaryotes > Bacteria > Enterobacteria > Pluralibacter)
Projected from a reference pathway through KEGG orthologs, so not all of it need apply to this organism.
Class: Metabolism > Carbohydrate metabolism

## GDP-Man biosynthesis, Fru-6P => GDP-Man (module M01000, complete in this genome)
1) D-Fructose 6-phosphate <=> D-Mannose 6-phosphate. D-Mannose 6-phosphate <=> D-Fructose 6-phosphate (R00772, EC 5.3.1.8). Catalysed by mannose-6-phosphate isomerase: AO703_11125.
2) D-Mannose 6-phosphate <=> D-Mannose 1-phosphate (R01818, EC 5.4.2.8). Catalysed by phosphomannomutase: AO703_13760.
3) D-Mannose 1-phosphate => GDP-mannose. GTP + D-Mannose 1-phosphate <=> Diphosphate + GDP-mannose (R00885, EC 2.7.7.13). Catalysed by mannose-1-phosphate guanylyltransferase: cpsB (AO703_13765).

## GDP-L-Fuc biosynthesis, GDP-Man => GDP-L-Fuc (module M01016, complete in this genome)
1) GDP-mannose => GDP-4-dehydro-6-deoxy-D-mannose. GDP-mannose <=> GDP-4-dehydro-6-deoxy-D-mannose + H2O (R00888, EC 4.2.1.47). Catalysed by GDPmannose 4,6-dehydratase: AO703_13785.
2) GDP-4-dehydro-6-deoxy-D-mannose => GDP-L-fucose. GDP-L-fucose + NADP+ <=> GDP-4-dehydro-6-deoxy-D-mannose + NADPH + H+ (R05692, EC 1.1.1.271). Catalysed by GDP-L-fucose synthase: AO703_13780.

## Further reactions
D-Fructose => D-Fructose 6-phosphate. ATP + D-Fructose <=> ADP + D-Fructose 6-phosphate (R00760, EC 2.7.1.4). Catalysed by fructokinase: AO703_04895.
D-Fructose 6-phosphate => D-Fructose 1,6-bisphosphate. ATP + D-Fructose 6-phosphate <=> ADP + D-Fructose 1,6-bisphosphate (R00756, EC 2.7.1.11). Catalysed by 6-phosphofructokinase 1: AO703_00150; 6-phosphofructokinase 2: AO703_11755.
D-Fructose 1,6-bisphosphate => D-Fructose 6-phosphate. D-Fructose 1,6-bisphosphate + H2O <=> D-Fructose 6-phosphate + Orthophosphate (R00762, EC 3.1.3.11). Catalysed by fructose-1,6-bisphosphatase II: AO703_20960; fructose-1,6-bisphosphatase I: AO703_02275.
D-Fructose 1,6-bisphosphate <=> D-Glyceraldehyde 3-phosphate. D-Fructose 1,6-bisphosphate <=> Glycerone phosphate + D-Glyceraldehyde 3-phosphate (R01068, EC 4.1.2.13). Catalysed by fructose-bisphosphate aldolase, class II: AO703_01545, AO703_17430; fructose-bisphosphate aldolase, class I: AO703_13945.
D-Glyceraldehyde 3-phosphate <=> Glycerone phosphate (R01015, EC 5.3.1.1). Catalysed by triosephosphate isomerase (TIM): AO703_20980.
D-Fructose 1-phosphate <=> Glycerone phosphate + D-Glyceraldehyde (R02568, EC 4.1.2.13). Catalysed by fructose-bisphosphate aldolase, class II: AO703_01545, AO703_17430; fructose-bisphosphate aldolase, class I: AO703_13945.
D-Fructose 1-phosphate => D-Fructose 1,6-bisphosphate. ATP + D-Fructose 1-phosphate <=> ADP + D-Fructose 1,6-bisphosphate (R13203, EC 2.7.1.56). Catalysed by 1-phosphofructokinase: fruK (AO703_14270).
D-Fructose => D-Fructose 1-phosphate. Protein N(pi)-phospho-L-histidine + D-Fructose <=> Protein histidine + D-Fructose 1-phosphate (R03232, EC 2.7.1.202). Catalysed by fructose PTS system EIIBC or EIIC component: AO703_14265.
D-Mannose => D-Mannose 6-phosphate. Protein N(pi)-phospho-L-histidine + D-Mannose <=> Protein histidine + D-Mannose 6-phosphate (R02630, EC 2.7.1.191). Catalysed by mannose PTS system EIIAB component: AO703_12300; mannose PTS system EIIC component: AO703_03450, AO703_12305; mannose PTS system EIID component: AO703_12310.
L-Rhamnose <=> L-Rhamnulose (R02437, EC 5.3.1.14). Catalysed by L-rhamnose isomerase: AO703_00080.
L-Rhamnulose => L-Rhamnulose 1-phosphate. ATP + L-Rhamnulose <=> ADP + L-Rhamnulose 1-phosphate (R03014, EC 2.7.1.5). Catalysed by rhamnulokinase: AO703_00085.
L-Rhamnulose 1-phosphate => (S)-Lactaldehyde + Glycerone phosphate. L-Rhamnulose 1-phosphate <=> Glycerone phosphate + (S)-Lactaldehyde (R02263, EC 4.1.2.19). Catalysed by rhamnulose-1-phosphate aldolase: AO703_00075.
L-Rhamnonate => 2-Dehydro-3-deoxy-L-rhamnonate. L-Rhamnonate <=> 2-Dehydro-3-deoxy-L-rhamnonate + H2O (R03774, EC 4.2.1.90). Catalysed by L-rhamnonate dehydratase: AO703_14500.
2-Dehydro-3-deoxy-L-rhamnonate => (S)-Lactaldehyde. 2-Dehydro-3-deoxy-L-rhamnonate <=> (S)-Lactaldehyde + Pyruvate (R02261, EC 4.1.2.53). Catalysed by 2-dehydro-3-deoxy-L-rhamnonate aldolase: AO703_14490.
alpha-D-Glucose <=> D-Fructose (R00878, EC 5.3.1.5). Catalysed by xylose isomerase: AO703_20555.
D-Sorbitol => Sorbitol 6-phosphate. Protein N(pi)-phospho-L-histidine + D-Sorbitol <=> Protein histidine + Sorbitol 6-phosphate (R05820, EC 2.7.1.198). Catalysed by glucitol/sorbitol PTS system EIIA component: AO703_16530; glucitol/sorbitol PTS system EIIB component: srlE (AO703_16525); glucitol/sorbitol PTS system EIIC component: srlA (AO703_16520).
Sorbitol 6-phosphate <=> D-Fructose 6-phosphate. Sorbitol 6-phosphate + NAD+ <=> D-Fructose 6-phosphate + NADH + H+ (R07133, EC 1.1.1.140). Catalysed by sorbitol-6-phosphate 2-dehydrogenase: AO703_16535.
L-Fucose <=> L-Fuculose (R03163, EC 5.3.1.25, 5.3.1.3). Catalysed by L-fucose/D-arabinose isomerase: fucI (AO703_05105).
L-Fuculose => L-Fuculose 1-phosphate. ATP + L-Fuculose <=> ADP + L-Fuculose 1-phosphate (R03241, EC 2.7.1.51). Catalysed by L-fuculokinase: AO703_05110.
L-Fuculose 1-phosphate => (S)-Lactaldehyde + Glycerone phosphate. L-Fuculose 1-phosphate <=> Glycerone phosphate + (S)-Lactaldehyde (R02262, EC 4.1.2.17). Catalysed by L-fuculose-phosphate aldolase: AO703_05080.
L-Fucose => L-Fucono-1,5-lactone. L-Fucose + NAD+ <=> L-Fucono-1,5-lactone + NADH + H+ (R08926, EC 1.1.1.122). Catalysed by D-threo-aldose 1-dehydrogenase: AO703_20510.
alpha-L-Fucopyranose <=> beta-L-Fucopyranose (R10764, EC 5.1.3.29). Catalysed by L-fucose mutarotase: AO703_05115.
D-Mannitol 1-phosphate <=> D-Fructose 6-phosphate. D-Mannitol 1-phosphate + NAD+ <=> D-Fructose 6-phosphate + NADH + H+ (R00758, EC 1.1.1.17). Catalysed by mannitol-1-phosphate 5-dehydrogenase: AO703_20715.
D-Mannitol 1-phosphate <=> Mannitol. D-Mannitol 1-phosphate + H2O <=> Mannitol + Orthophosphate (R02167, EC 3.1.3.22). Catalysed by mannitol-1-/sugar-/sorbitol-6-phosphatase: AO703_14685; mannitol-1-/sugar-/sorbitol-6-/2-deoxyglucose-6-phosphatase: AO703_09555.
Mannitol => D-Mannitol 1-phosphate. Protein N(pi)-phospho-L-histidine + Mannitol <=> Protein histidine + D-Mannitol 1-phosphate (R02704, EC 2.7.1.197). Catalysed by mannitol PTS system EIICBA or EIICB component: AO703_20710.

## Modules complete in this genome
GDP-L-Fuc biosynthesis, GDP-Man => GDP-L-Fuc (M01016)
GDP-Man biosynthesis, Fru-6P => GDP-Man (M01000)
